Lysine degradation (L-pipecolate pathway) in Homo sapiens
Subsystem of S1SBMLmodel (MolecularBioinformatics/NAD-GSMM), a genome-scale metabolic model of Homo sapiens. It holds 7 reactions and 3 genes.

1. LYSOXc MitoCore L-Lysine + Oxygen + H2O --> 6-Amino-2-oxohexanoate + Ammonia + Hydrogen peroxide (LYSOXc_MitoCore), EC 1.4.3.14
   H2O + L-Lysine + Oxygen -> 6-Amino-2-oxohexanoate + Hydrogen peroxide + Ammonia  (unknownCompartment1)
   Genes: unknown gene

2. PPD2CSPc MitoCore 6-Amino-2-oxohexanoate --> delta1-Piperideine-2-carboxylate + H2O (PPD2CSPc_MitoCore)
   6-Amino-2-oxohexanoate <-> delta1-Piperideine-2-carboxylate + H2O  (unknownCompartment1)
   Genes: COBRAProtein239
   Note: Non-Enzymatic

3. 1PPDCRc MitoCore delta1-Piperideine-2-carboxylate + NADH + H+ --> L-Pipecolate + NAD+ (1PPDCRc_MitoCore), EC 1.5.1.1, 1.5.1.21
   delta1-Piperideine-2-carboxylate + H + NADH -> L-Pipecolate + NAD  (unknownCompartment1)
   Genes: unknown gene

4. LPCOXc MitoCore L-Pipecolate + Oxygen --> (S)-2,3,4,5-Tetrahydropyridine-2-carboxylate + Hydrogen peroxide (LPCOXc_MitoCore), EC 1.5.3.7
   L-Pipecolate + Oxygen -> H + Hydrogen peroxide + (S)-2,3,4,5-Tetrahydropyridine-2-carboxylate  (unknownCompartment1)
   Genes: PIPOX

5. RE1254C (S)-2,3,4,5-Tetrahydropyridine-2-carboxylate + H2O --> L-2-Aminoadipate 6-semialdehyde (RE1254C), EC 1.4.1.18
   H + H2O + (S)-2,3,4,5-Tetrahydropyridine-2-carboxylate <-> L-2-Aminoadipate 6-semialdehyde  (unknownCompartment1)
   Genes: unknown gene

6. r0594 L-2-Aminoadipate6-semialdehyde+NAD++H2O-->L-2-Aminoadipate+NADH+H+ (r0594), EC 1.2.1.31
   H2O + L-2-Aminoadipate 6-semialdehyde + NAD -> 2 H + L-2-Aminoadipate + NADH  (unknownCompartment1)
   Genes: ALDH7A1

7. 1PPDCRc NADPH MitoCore delta1-Piperideine-2-carboxylate + NADPH + H+ --> L-Pipecolate + NADP+ (1PPDCRc_NADPH_MitoCore), EC 1.5.1.1, 1.5.1.21
   delta1-Piperideine-2-carboxylate + H + NADPH -> L-Pipecolate + NADP  (unknownCompartment1)
   Genes: unknown gene

Genes: COBRAProtein239, PIPOX, ALDH7A1